GCA_000011065.1 (dienerlab/2026_strain_course): thiazole component of thiamine diphosphate biosynthesis II
Organism: an organism or community that the file does not name
5 reactions and 5 genes.

1. 1-Deoxy-D-xylulose-5-phosphate pyruvate-lyase (carboxylating) (rxn03909_c0), EC 2.2.1.7
   Pyruvate + H+ + Glyceraldehyde3-phosphate → CO2 + 1-deoxy-D-xylulose5-phosphate  (cytosol)
   Genes: AE015928_1_1440 or AE015928_1_4204
   KEGG R05636; MetaNetX MNXR97831

2. thiazole synthase (rxn27289_c0), EC 2.8.1.10
   1-deoxy-D-xylulose5-phosphate + C-terminal Gly-NH-CH(2)-C(O)SH residue + Iminoglycine → 2 H2O + C-terminal Gly-Gly residue + (2R,5Z)-4-methyl-5-[2-(phosphonatooxy)ethylidene]-2,5-dihydro-1,3-thiazole-2-carboxylate  (cytosol)
   Genes: AE015928_1_667

3. ATP:[ThiS] adenylyltransferase (rxn25839_c0), EC 2.7.7.73
   ATP + C-terminal Gly-Gly residue → PPi + Adenylated-ThiS-Proteins  (cytosol)
   Genes: AE015928_1_664

4. RXN-9788 (rxn25838_c0), EC 2.8.1.7
   2 Reducedferredoxin + a ThiI persulfide + Adenylated-ThiS-Proteins → AMP + 2 Oxidizedferredoxin + a [ThiI sulfur-carrier protein]-L-cysteine + C-terminal Gly-NH-CH(2)-C(O)SH residue  (cytosol)
   Genes: AE015928_1_3495

5. RXN-9787 (rxn25837_c0), EC 2.8.1.7
   L-Cysteine + a [ThiI sulfur-carrier protein]-L-cysteine → L-Alanine + a ThiI persulfide  (cytosol)
   Genes: AE015928_1_3495